Valine, leucine, and isoleucine metabolism in Homo sapiens
Subsystem of blankName (saracardoso/Metabolic_Models), a genome-scale metabolic model of Homo sapiens. It holds 52 reactions and 48 genes.

1. MAR03747, EC 2.6.1.42
   AKG + valine -> 3-methyl-2-oxobutyrate + glutamate  (cytosol)
   Genes: BCAT1

2. Formation of 2-Hydroxy-Isovalerate (MAR11479), EC 1.1.1.27
   3-methyl-2-oxobutyrate + H+ + NADH <-> NAD+ + 2-Hydroxy-Isovalerate  (cytosol)
   Genes: (LDHB and LDHA) or LDHB or LDHA or UEVLD or LDHC or LDHAL6A or LDHAL6B
   Evidence: PMID 1429566

3. MAR03777, EC 2.6.1.42
   AKG + isoleucine -> 2-oxo-3-methylvalerate + glutamate  (cytosol)
   Genes: BCAT1

4. Formation of 2-Hydroxy-3-Methyl-Valerate (MAR11476), EC 1.1.1.27
   2-oxo-3-methylvalerate + H+ + NADH -> NAD+ + 2-Hydroxy-3-Methyl-Valerate  (cytosol)
   Genes: (LDHB and LDHA) or LDHB or LDHA or UEVLD or LDHC or LDHAL6A or LDHAL6B
   Evidence: PMID 1429566 Closed in the default model.

5. MAR04797, EC 1.2.1.3
   2-methyl-3-oxopropanoate + H2O + NAD+ -> 2 H+ + methylmalonate + NADH  (cytosol)
   Genes: ALDH3A2 or ALDH2 or ALDH1B1 or ALDH9A1 or ALDH7A1
   Evidence: PMID 10947204, 10989432, 1527093, 16683190, 8120000, 8155713, 8634152, 9787093 Closed in the default model.

6. MAR06923, EC 2.6.1.42, 2.6.1.6
   AKG + leucine -> 4-methyl-2-oxopentanoate + glutamate  (cytosol)
   Genes: BCAT1

7. MAR06924, EC 1.13.11.-
   4-methyl-2-oxopentanoate + O2 -> beta-hydroxy-beta-methylbutyrate + CO2  (cytosol)
   Genes: ALOXE3 or ALOX12B or IDO2
   Evidence: PMID 11027593, 11027593, 11027593, 11027593

8. MAR03769, EC 1.3.8.4
   3-methylcrotonyl-CoA + ubiquinol <-> isovaleryl-CoA + ubiquinone  (mitochondria)
   Genes: IVD
   Evidence: PMID 3597357, 9214289

9. MAR03773, EC 6.4.1.4
   3-methylcrotonyl-CoA + ATP + HCO3- -> 3-methylglutaconyl-CoA + ADP + H+ + Pi  (mitochondria)
   Genes: MCCC1 and MCCC2
   Evidence: PMID 11401427 Closed in the default model.

10. MAR03775, EC 4.2.1.18
   3-methylglutaconyl-CoA + H2O -> HMG-CoA  (mitochondria)
   Genes: AUH
   Evidence: PMID 3071703 Closed in the default model.

11. Formation of 3-Methyl-Glutaconate (MAR11495)
   3-methylglutaconyl-CoA + H2O -> CoA + H+ + 3-Methyl-Glutaconate  (mitochondria)
   Evidence: PMID 7603789 Closed in the default model.

12. MAR03790, EC 1.2.3.1
   2-methyl-3-oxopropanoate + H2O + O2 -> H+ + H2O2 + methylmalonate  (cytosol)
   Genes: AOX1
   Evidence: PMID 11569919, 16143537 Closed in the default model.

13. Glycine N-Acyltransferase, Phenylacetate (MAR09941), EC 2.3.1.13
   glycine + phenylacetyl-CoA -> CoA + H+ + Phenylacetylglycine_phacgly  (cytosol) Closed in the default model.

14. Formation of 3-Hydroxy-3-Methyl-Glutarate (MAR11492)
   H2O + HMG-CoA -> CoA + H+ + 3-Hydroxy-3-Methyl-Glutarate  (cytosol)
   Evidence: PMID 11755680, 20470824

15. Formation of 3-Methyl-Glutarate (MAR11499)
   H+ + NADPH + 3-Methyl-Glutaconate -> NADP+ + 3-Methyl-Glutarate  (cytosol)
   Evidence: PMID 20882351, 21050883 Closed in the default model.

16. Formation of 3-Hydroxy-Isovalerate (MAR11525)
   H2O + 3-Hydroxyisovaleryl Coenzyme A -> CoA + H+ + 3-Hydroxyisovaleric Acid  (mitochondria)
   Evidence: PMID 4684367, 7116632 Closed in the default model.

17. MAR03206, EC 2.3.1.16
   2-methylacetoacetyl-CoA + CoA -> acetyl-CoA + propanoyl-CoA  (mitochondria)
   Genes: HADHA and HADHB and ACAA2
   Evidence: PMID 10064897, 1121274, 15043762, 2575092, 6378901, 7958339

18. Acetylation of Isoleucine (MAR10412)
   acetyl-CoA + isoleucine -> CoA + H+ + Acetyl Isoleucine (Chemspider Id: 9964364)  (mitochondria)
   Evidence: PMID 24816252 Closed in the default model.

19. Acetylation of Leucine (MAR10416)
   acetyl-CoA + leucine -> CoA + H+ + N-Acetylleucine  (mitochondria)
   Evidence: PMID 24816252 Closed in the default model.

20. MAR03208, EC 6.4.1.3
   ATP + HCO3- + propanoyl-CoA -> ADP + H+ + methylmalonyl-CoA + Pi  (mitochondria)
   Genes: PCCB and PCCA
   Evidence: PMID 2740237, 6765947

21. MAR03213, EC 5.1.99.1
   methylmalonyl-CoA -> (R)-methylmalonyl-CoA  (mitochondria)
   Genes: MCEE
   Evidence: PMID 11481338, 2862845, 3071715, 13934211, 11481338

22. MAR03215, EC 5.4.99.2
   (R)-methylmalonyl-CoA -> succinyl-CoA  (mitochondria)
   Genes: MMUT
   Evidence: PMID 2453061, 6124211, 9285782

23. MAR08787, EC 4.1.1.9
   H+ + methylmalonyl-CoA -> CO2 + propanoyl-CoA  (mitochondria)
   Genes: MLYCD Closed in the default model.

24. MAR03211, EC 1.3.8.7
   propanoyl-CoA + ubiquinone -> acrylyl-CoA + ubiquinol  (mitochondria)
   Genes: ACADM
   Evidence: PMID 10502673, 3597357, 4062874

25. MAR03796, EC 6.2.1.1, 6.2.1.17
   AMP + H+ + propanoyl-CoA -> CoA + propinol adenylate  (mitochondria)
   Genes: ACSS3 or ACSS2 or ACSS1
   Evidence: PMID 10843999, 1924964, 2009071, 2884217, 7341659 Closed in the default model.

26. (S)-Methylmalonyl Coenzyme A Hydrolase (MAR02146), EC 3.1.2.17
   H2O + methylmalonyl-CoA <-> CoA + H+ + methylmalonate  (mitochondria)
   Evidence: PMID 3071714, 6885824

27. MAR03763, EC 3.1.2.17, 1.2.1.18
   CoA + H+ + methylmalonate -> (R)-methylmalonyl-CoA + H2O  (mitochondria)
   Genes: ALDH6A1
   Evidence: PMID 3071714, 6885824 Closed in the default model.

28. MAR03744, EC 2.6.1.42
   AKG + valine -> 3-methyl-2-oxobutyrate + glutamate  (mitochondria)
   Genes: BCAT2
   Evidence: PMID 12234469, 12504794, 8938168, 9681479, 974100 Closed in the default model.

29. MAR03748, EC 1.2.1.25
   3-methyl-2-oxobutyrate + CoA + NAD+ -> CO2 + isobutyryl-CoA + NADH  (mitochondria)
   Genes: BCKDHB and TMEM91 and BCKDHA

30. MAR06417, EC 2.3.1.168
   CoA + S-(2-methylpropanoyl)-dihydrolipoamide <-> dihydrolipoamide + isobutyryl-CoA  (mitochondria)
   Genes: DBT
   Evidence: PMID 9665099, 2699399, 9665099, 2699399

31. MAR03751, EC 1.3.8.1, 1.3.99.12
   isobutyryl-CoA + ubiquinone -> methacrylyl-CoA + ubiquinol  (mitochondria)
   Genes: ACADS or ACADSB
   Evidence: PMID 12855692, 6401712, 6874697, 3597357

32. MAR03753, EC 4.2.1.17
   H2O + methacrylyl-CoA -> 3-hydroxyisobutyryl-CoA  (mitochondria)
   Genes: HADHA and EHHADH and ECHS1
   Evidence: PMID 10671535, 12467702

33. MAR03755, EC 3.1.2.4
   3-hydroxyisobutyryl-CoA + H2O -> 3-hydroxyisobutyrate + CoA + H+  (mitochondria)
   Genes: HIBCH
   Evidence: PMID 11580916, 8188708

34. MAR03757, EC 1.1.1.31, 1.1.1.35
   3-hydroxyisobutyrate + NAD+ -> 2-methyl-3-oxopropanoate + H+ + NADH  (mitochondria)
   Genes: HSD17B10 or HIBADH or HADH
   Evidence: PMID 10329704, 10989433, 16466957, 16794601, 6773478, 8313870, 8687463

35. MAR03761, EC 1.2.1.18
   2-methyl-3-oxopropanoate + CoA + NAD+ -> (R)-methylmalonyl-CoA + H+ + NADH  (mitochondria)
   Genes: ALDH6A1
   Evidence: PMID 10989432, 2768248

36. MAR03795, EC 1.2.1.27
   2-methyl-3-oxopropanoate + CoA + NAD+ -> CO2 + NADH + propanoyl-CoA  (mitochondria)
   Genes: ALDH6A1
   Evidence: PMID 10989432, 1527093, 2768248, 8120000 Closed in the default model.

37. MAR08088, EC 2.6.1.22
   2-methyl-3-oxopropanoate + glutamate <-> AKG + L-3-amino-isobutanoate  (mitochondria)
   Genes: ABAT

38. MAR03778, EC 2.6.1.42
   AKG + isoleucine -> 2-oxo-3-methylvalerate + glutamate  (mitochondria)
   Genes: BCAT2
   Evidence: PMID 12234469, 12504794, 8938168, 9681479, 974100 Closed in the default model.

39. MAR06419, EC 1.2.4.4
   2-oxo-3-methylvalerate + H+ + lipoamide -> CO2 + S-(2-methylbutanoyl)-dihydrolipoamide  (mitochondria)
   Genes: BCKDHB and TMEM91 and BCKDHA
   Evidence: PMID 11839747, 12387880, 15576032

40. MAR06420, EC 2.3.1.168
   CoA + S-(2-methylbutanoyl)-dihydrolipoamide -> 2-methylbutyryl-CoA + dihydrolipoamide  (mitochondria)
   Genes: DBT
   Evidence: PMID 1943690

41. MAR03783, EC 1.3.8.1, 1.3.99.12
   2-methylbutyryl-CoA + ubiquinone <-> tiglyl-CoA + ubiquinol  (mitochondria)
   Genes: ACADS or ACADSB
   Evidence: PMID 6401712

42. MAR03785, EC 4.2.1.17
   H2O + tiglyl-CoA -> (S)-3-hydroxy-2-methylbutyryl-CoA  (mitochondria)
   Genes: HADHA and EHHADH and ECHS1
   Evidence: PMID 10671535, 12467702

43. MAR03823, EC 1.1.1.178, 1.1.1.35
   (S)-3-hydroxy-2-methylbutyryl-CoA + NAD+ <-> 2-methylacetoacetyl-CoA + H+ + NADH  (mitochondria)
   Genes: HSD17B10 or HADH
   Evidence: PMID 10329704, 7639524, 8687463

44. Formation of 2-Methyl-3-Hydroxy-Butyrate (MAR11482)
   (S)-3-hydroxy-2-methylbutyryl-CoA + H2O -> CoA + H+ + 2-Methyl-3-Hydroxy-Butyrate  (mitochondria)
   Evidence: PMID 10755375, 1861461, 8487503 Closed in the default model.

45. MAR03780, EC 1.2.1.25
   2-oxo-3-methylvalerate + CoA + NAD+ -> 2-methylbutyryl-CoA + CO2 + NADH  (mitochondria)
   Genes: BCKDHB and TMEM91 and BCKDHA

46. MAR03792, EC 2.6.1.22, 2.6.1.40
   2-methyl-3-oxopropanoate + glutamate <-> AKG + D-3-amino-isobutanoate  (mitochondria)
   Genes: AGXT2 or ABAT
   Evidence: PMID 5773299

47. MAR03765, EC 2.6.1.42, 2.6.1.6
   AKG + leucine -> 4-methyl-2-oxopentanoate + glutamate  (mitochondria)
   Genes: BCAT2
   Evidence: PMID 12234469, 12504794, 8938168, 9681479, 974100 Closed in the default model.

48. MAR06421, EC 1.2.4.4
   4-methyl-2-oxopentanoate + H+ + lipoamide -> CO2 + S-(3-methylbutanoyl)-dihydrolipoamide  (mitochondria)
   Genes: BCKDHB and TMEM91 and BCKDHA
   Evidence: PMID 11839747, 12387880, 15576032

49. MAR06422, EC 2.3.1.168
   CoA + S-(3-methylbutanoyl)-dihydrolipoamide -> dihydrolipoamide + isovaleryl-CoA  (mitochondria)
   Genes: DBT
   Evidence: PMID 1943690

50. MAR03767, EC 1.2.1.25
   4-methyl-2-oxopentanoate + CoA + NAD+ -> CO2 + isovaleryl-CoA + NADH  (mitochondria)
   Genes: BCKDHB and TMEM91 and BCKDHA

51. MAR03759, EC 1.2.1.3, 1.2.3.1
   2-methyl-3-oxopropanoate + H2O + NAD+ -> 2 H+ + methylmalonate + NADH  (mitochondria)
   Genes: ALDH3A2 or ALDH2 or ALDH1B1 or AOX1 or ALDH9A1 or ALDH7A1
   Evidence: PMID 10947204, 10989432, 1527093, 16683190, 8120000, 8155713, 8634152, 9787093 Closed in the default model.

52. MAR06416, EC 1.2.4.4
   3-methyl-2-oxobutyrate + H+ + lipoamide -> CO2 + S-(2-methylpropanoyl)-dihydrolipoamide  (mitochondria)
   Genes: BCKDHB and TMEM91 and BCKDHA
   Evidence: PMID 11839747, 12387880, 15576032

Genes: HADHA, HADHB, ACAA2, PCCB, PCCA, ACADM, MCEE, MMUT, BCAT1, BCAT2, HSD17B10, HIBADH, HADH, ALDH6A1, ALDH3A2, ALDH2, ALDH1B1, ALDH9A1, ALDH7A1, DBT, BCKDHB, TMEM91, BCKDHA, ALOXE3, ALOX12B, IDO2, ABAT, MLYCD, ACADS, ACADSB, EHHADH, ECHS1, HIBCH, AOX1, IVD, MCCC1, MCCC2, AUH, AGXT2, ACSS3, ACSS2, ACSS1, LDHB, LDHA, UEVLD, LDHC, LDHAL6A, LDHAL6B